One subsystem of NtL1_transposed_filled_constrained (YahyaFarooqi/AntiGEM), a genome-scale metabolic model of Bacillus subtilis subsp. subtilis str. 168: 28 reactions and 21 genes.
The model file names no subsystems; reactions are grouped by the subsystem or pathway that their identifiers have in BiGG, VMH, KEGG or MetaCyc, so a group may be only a fragment of its pathway.

1. 3 hydroxyacyl CoA dehydrogenase  acetoacetyl CoA, EC 1.1.1.35
   Acetoacetyl-CoA + H+ + Nicotinamide adenine dinucleotide - reduced => S 3 Hydroxybutyryl CoA + Nicotinamide adenine dinucleotide  (cytosol)
   Genes: fadN [BSU32840] or mmgB [BSU24160]
   Rhea 30801, 30802; KEGG R01975; MetaNetX MNXR100541

2. 3 hydroxyacyl CoA dehydratase  3 hydroxybutanoyl CoA, EC 4.2.1.150, 4.2.1.17, 4.2.1.55
   S 3 Hydroxybutyryl CoA => Crotonoyl-CoA + H2O  (cytosol)
   Genes: ldeF [BSU18220] or fadB [BSU28540]
   Rhea 26559, 26558; KEGG R03026; MetaNetX MNXR97883

3. Enoyl CoA hydratase  bacterial, EC 4.2.1.17
   2-Methylprop-2-enoyl-CoA + H2O + H+ => S 3 Hydroxyisobutyryl CoA  (cytosol)
   Genes: ldeF [BSU18220] or fadB [BSU28540]
   Rhea 31178, 31177; KEGG R04224; MetaNetX MNXR138263

4. 3 hydroxyacyl CoA dehydratase  3 hydroxydodecanoyl CoA, EC 4.2.1.17, 4.2.1.74
   (S)-3-Hydroxydodecanoyl-CoA => H2O + Trans Dodec 2 enoyl CoA  (cytosol)
   Genes: fadB [BSU28540] or ldeF [BSU18220]
   Rhea 31078, 31075; KEGG R04170; MetaNetX MNXR97890

5. Acyl CoA dehydrogenase  dodecanoyl CoA
   H+ + Nicotinamide adenine dinucleotide - reduced + Trans Dodec 2 enoyl CoA => Dodecanoyl CoA n C120CoA + Nicotinamide adenine dinucleotide  (cytosol)
   Genes: mmgC [BSU24150] or acdA [BSU37170]
   MetaNetX MNXR95314

6. Acetyl CoA C acyltransferase  dodecanoyl CoA
   Acetyl-CoA + Dodecanoyl CoA n C120CoA => 3-Oxotetradecanoyl-CoA + Coenzyme A  (cytosol)
   Genes: fadA [BSU32830]
   MetaNetX MNXR95202

7. Fatty acid  CoA ligase  Iso C140
   ATP + Coenzyme A + Fatty acid (Iso-C14:0) => AMP + Iso C140 CoA + Diphosphate  (cytosol)
   Genes: ldeI [BSU18250] or yhfT [BSU10360] or lcfA [BSU28560] or lcfB [BSU10270]
   MetaNetX MNXR99146

8. 1 acylglycerol 3 phosphate O acyltransferase
   0.01 1 Acyl sn glycerol 3 phsophate + 0.07 Iso C170 CoA + 0.17 Anteiso C170 CoA + 0.01 Iso C140 CoA + 0.2 Iso C150 CoA + 0.34 Anteiso C150 CoA + 0.05 Iso C160 CoA + 0.1 Palmitoyl-CoA (n-C16:0CoA) + 0.03 Stearyl CoA n C180CoA + 0.03 Tetradecanoyl-CoA (n-C14:0CoA) => 0.01 1 2 diacyl sn glycerol 3 phosphate + Coenzyme A  (cytosol)
   Genes: plsC [BSU09540]
   MetaNetX MNXR142623

9. Phosphatidic acid phosphatase
   0.01 1 2 diacyl sn glycerol 3 phosphate + H2O => 0.01 1 2 diacylglycerol + Phosphate  (cytosol)
   MetaNetX MNXR143266

10. UDP glucosyltransferase  monoglucosyl
   0.01 1 2 diacylglycerol + UDPglucose => H+ + 0.01 Monoglucosyl 1 2 diacylglycerol + UDP  (cytosol)
   Genes: ugtP [BSU21920]
   MetaNetX MNXR143437

11. UDP glucosyltransferase  triglucosyl
   0.01 1 2 diacylglycerol + 3 UDPglucose => 3 H+ + 0.01 Triglucosyl 1 2 diacylglycerol + 3 UDP  (cytosol)
   Genes: ugtP [BSU21920]
   MetaNetX MNXR143438

12. UDP glucosyltransferase  diglucosyl
   0.01 1 2 diacylglycerol + 2 UDPglucose => 0.01 Diglucosyl 1 2 diacylglycerol + 2 H+ + 2 UDP  (cytosol)
   Genes: ugtP [BSU21920]
   MetaNetX MNXR143439

13. Phosphatidate cytidylyltransferase
   0.01 1 2 diacyl sn glycerol 3 phosphate + CTP + H+ => 0.01 CDPdiacylglycerol B subtilis + Diphosphate  (cytosol)
   Genes: cdsA [BSU16540]
   MetaNetX MNXR143280

14. CDPdiacylglycerolsn glycerol 3 phosphate 3 phosphatidyltransferase
   0.01 CDPdiacylglycerol B subtilis + Glycerol 3-phosphate => CMP + H+ + 0.01 Phosphatidylglycerophosphate B subtilis  (cytosol)
   Genes: pgsA [BSU16920]
   MetaNetX MNXR142707

15. Phosphatidylglycerophosphate phosphohydrolase
   H2O + 0.01 Phosphatidylglycerophosphate B subtilis => 0.01 Phosphatidylglycerol B subtils + Phosphate  (cytosol)
   MetaNetX MNXR143275

16. Cardiolipin synthase
   0.02 Phosphatidylglycerol B subtils => 0.01 Cardiolipin B subtilis + Glycerol  (cytosol)
   Genes: clsB [BSU37190] or clsC [BSU37240] or clsA [BSU36590]
   MetaNetX MNXR142710

17. Lysylphosphatidylglycerol synthesis
   ATP + L-Lysine + 0.01 Phosphatidylglycerol B subtils => AMP + H+ + 0.01 Lysylphophatidylglycerol + Diphosphate  (cytosol)
   Genes: BG12900
   MetaNetX MNXR143203

18. CDPdiacylglycerol serine O phosphatidyltransferase
   0.01 CDPdiacylglycerol B subtilis + L-Serine => CMP + H+ + 0.01 Phosphatidylserine B subtilis  (cytosol)
   Genes: pssA [BSU02270]
   MetaNetX MNXR142709

19. Phosphatidylserine decarboxylase
   0.01 Phosphatidylserine B subtilis => CO2 + 0.01 Phosphatidylethanolamine B subtilis  (cytosol)
   Genes: psd [BSU02290]
   MetaNetX MNXR143322

20. Glycerol 3 phosphate O acyltransferase
   0.07 Iso C170 CoA + 0.17 Anteiso C170 CoA + 0.01 Iso C140 CoA + 0.2 Iso C150 CoA + 0.34 Anteiso C150 CoA + 0.05 Iso C160 CoA + Glycerol 3-phosphate + 0.1 Palmitoyl-CoA (n-C16:0CoA) + 0.03 Stearyl CoA n C180CoA + 0.03 Tetradecanoyl-CoA (n-C14:0CoA) => 0.01 1 Acyl sn glycerol 3 phsophate + Coenzyme A  (cytosol)
   MetaNetX MNXR143119

21. Fatty acid  CoA ligase  Iso C150
   ATP + Coenzyme A + Fatty acid (Iso-C15:0) => AMP + Iso C150 CoA + Diphosphate  (cytosol)
   Genes: yhfT [BSU10360] or ldeI [BSU18250] or lcfA [BSU28560] or lcfB [BSU10270]
   MetaNetX MNXR99151

22. Acyl CoA dehydrogenase  decanoyl CoA, EC 1.3.99.3
   Trans-Dec-2-enoyl-CoA + H+ + Nicotinamide adenine dinucleotide - reduced => Decanoyl CoA + Nicotinamide adenine dinucleotide  (cytosol)
   Genes: acdA [BSU37170] or mmgC [BSU24150]
   MetaNetX MNXR95312

23. Acetyl CoA C acyltransferase  decanoyl CoA, EC 2.3.1.16
   Acetyl-CoA + Decanoyl CoA => 3-Oxododecanoyl-CoA + Coenzyme A  (cytosol)
   Genes: fadA [BSU32830]
   Rhea 31186, 31184; KEGG R04742; MetaNetX MNXR95200

24. Acyl-CoA dehydrogenase (hexadecanoyl-CoA)
   H+ + Trans-Hexadec-2-enoyl-CoA + Nicotinamide adenine dinucleotide - reduced => Nicotinamide adenine dinucleotide + Palmitoyl-CoA (n-C16:0CoA)  (cytosol)
   Genes: mmgC [BSU24150] or acdA [BSU37170]
   Rhea 46074, 46073; MetaNetX MNXR95316

25. Fatty acid  CoA ligase  Iso C170
   ATP + Coenzyme A + Fatty acid (Iso-C17:0) => AMP + Iso C170 CoA + Diphosphate  (cytosol)
   Genes: yhfT [BSU10360] or ldeI [BSU18250] or lcfB [BSU10270] or lcfA [BSU28560]
   MetaNetX MNXR99160

26. Fatty acid  CoA ligase  anteiso C170
   ATP + Coenzyme A + Fatty acid (Anteiso-C17:0) => AMP + Anteiso C170 CoA + Diphosphate  (cytosol)
   Genes: lcfA [BSU28560] or lcfB [BSU10270] or yhfT [BSU10360] or ldeI [BSU18250]
   MetaNetX MNXR99161

27. Fatty acid  CoA ligase  anteiso C150
   ATP + Coenzyme A + Fatty acid (Anteiso-C15:0) => AMP + Anteiso C150 CoA + Diphosphate  (cytosol)
   Genes: lcfA [BSU28560] or ldeI [BSU18250] or yhfT [BSU10360] or lcfB [BSU10270]
   MetaNetX MNXR99152

28. Fatty acid  CoA ligase  Iso C160
   ATP + Coenzyme A + Fatty acid (iso-C16:0) => AMP + Iso C160 CoA + Diphosphate  (cytosol)
   Genes: lcfB [BSU10270] or yhfT [BSU10360] or ldeI [BSU18250] or lcfA [BSU28560]
   MetaNetX MNXR99154

Genes: fadA, plsC, pgsA, pssA, clsB, clsC, clsA, fadN, mmgB, ldeF, fadB, BG12900, psd, ugtP, ldeI, yhfT, lcfA, lcfB, acdA, mmgC, cdsA

Subsystem: Lipids